A KEGG organism pathway
Organism: Paenibacillus polymyxa M1 (Prokaryotes > Bacteria > Bacilli > Paenibacillus)
Projected from a reference pathway through KEGG orthologs, so not all of it need apply to this organism.

## Genes
recJ (PPM_3852): single-stranded-DNA-specific exonuclease RecJ [K07462; EC 3.1.-.-]
ssb (PPM_5054): Single-stranded DNA-binding protein SSB [K03111]
ssb1 (PPM_p0185): single-stranded DNA-binding protein [K03111]
recF (PPM_0004): DNA replication and repair protein recF [K03629]
recO (PPM_3398): DNA repair protein recO Recombination protein O [K03584]
recR (PPM_0140): recombination protein recR [K06187]
recA (PPM_1962): protein recA Recombinase A [K03553]
polA (PPM_1584): DNA polymerase I [K02335; EC 2.7.7.7]
ruvA (PPM_3865): Holliday junction ATP-dependent DNA helicase ruvA [K03550]
ruvB (PPM_3864): Holliday junction ATP-dependent DNA helicase ruvB [K03551; EC 5.6.2.4]
ruvC1 (PPM_2660): crossover junction endodeoxyribonuclease ruvC [K01159; EC 3.1.21.10]
ruvC3 (PPM_3866): crossover junction endodeoxyribonuclease RuvC [K01159; EC 3.1.21.10]
recG (PPM_3119): ATP-dependent DNA helicase RecG [K03655; EC 5.6.2.4]
dnaE (PPM_1559): DNA polymerase III, alpha subunit [K02337; EC 2.7.7.7]
polC3 (PPM_1927): DNA polymerase III alpha subunit [K03763; EC 2.7.7.7]
dnaN1 (PPM_0002): DNA polymerase III, beta subunit [K02338; EC 2.7.7.7]
dnaN3 (PPM_2789): DNA polymerase III, beta subunit [K02338; EC 2.7.7.7]
pcnA (PPM_p0204): DNA polymerase III subunit beta [K02338; EC 2.7.7.7]
dnaX (PPM_0138): DNA polymerase III, gamma and tau subunit [K02343; EC 2.7.7.7]
yqeN (PPM_3444): putative DNA polymerase III, delta subunit [K02340; EC 2.7.7.7]
holB (PPM_0016): DNA polymerase III, delta prime subunit [K02341; EC 2.7.7.7]
polC1 (PPM_1719): hypothetical protein [K02342; EC 2.7.7.7]
priA (PPM_3132): primosomal protein N' ATP-dependent helicase priA; Replication factor Y [K04066; EC 5.6.2.4]

The pathway described above: Homologous recombination - Paenibacillus polymyxa M1
KEGG pathway ppo03440
Class: Genetic Information Processing > Replication and repair
